Path2Models BMID000000142369: Steroid hormone biosynthesis
Organism: Mycobacterium bovis BCG str. Korea 1168P
1 reaction and 1 gene.
The model assigns no subsystems; reactions are grouped by the KEGG pathway of their KEGG reaction, so a group may be only a fragment of its pathway. Arrows are two-way because the pipeline did not curate directions.

reaction | equation | compartment | EC | gene rule | PMID
MNXR5923_i: Pregnanediol:NAD+ oxidoreductase | H(+) + NADH(2-) + 3beta-hydroxy-5beta-pregnan-20-one ⇌ Pregnanediol + NAD(+) | intracellular | 1.1.1.53 | K60_020750 | -